SRR9205724.asm1 (Gibbons-Lab/2021_microbiome_course_data): Alternate Carbon and Nitrogen source, Amines and Polyamines Metabolism
Organism: an organism or community that the file does not name
6 reactions and 1 gene.
The model file names no subsystems; reactions are grouped by the subsystem or pathway that their identifiers have in BiGG, VMH, KEGG or MetaCyc, so a group may be only a fragment of its pathway.

reaction | equation | compartment | EC | gene rule | PMID
Betaine-aldehyde dehydrogenase | Betaine aldehyde + H2O + NADP+ => Glycine betaine + 2 H+ + NADPH | cytosol | 1.2.1.8 | - | -
CHOLINE-SULFATASE-RXN | Choline sulfate + H2O => Choline + H+ + Sulfate | cytosol | 3.1.6.6 | k141_57_91 | -
Carnitine 3 dehydrogenase | L-Carnitine + NAD+ => 3 dehydrocarnitine + H+ + NADH | cytosol | - | - | -
3 oxoacid CoA transferase  Succinyl CoA dehydrocarnitine | 3 dehydrocarnitine + Succinyl-CoA => 3 dehydrocarnitine coenzyme A + Succinate | cytosol | - | - | -
Glycine betaine CoA C acetyltransferase | CoA + 3 dehydrocarnitine coenzyme A <=> Acetyl-CoA + Glycine betaine coenzyme A | cytosol | - | - | -
Glycine betaine CoA thioesterase | Glycine betaine coenzyme A + H2O => CoA + Glycine betaine + H+ | cytosol | - | - | -